Methylglyoxal Metabolism in an organism or community that the file does not name
Subsystem of SRR9222477.asm1 (Gibbons-Lab/2021_microbiome_course_data), a genome-scale metabolic model of an organism or community that the file does not name. It holds 7 reactions and 11 genes.
The model file names no subsystems; reactions are grouped by the subsystem or pathway that their identifiers have in BiGG, VMH, KEGG or MetaCyc, so a group may be only a fragment of its pathway.

- Aminoacetone + H2O + O2 => Hydrogen peroxide + Methylglyoxal + Ammonium in the cytosol. Aminoacetone:oxygen oxidoreductase(deaminating)(flavin-containing) (EC 1.4.3.21, 1.4.3.4, 1.4.3.6), no gene assigned.
- H+ + Methylglyoxal + NADPH => Acetol cytosol + NADP+ in the cytosol. Aldose reductase (methylglyoxal) (EC 1.1.1.-), encoded by k141_116_9 or k141_131_26 or k141_193_96 or k141_20_33 or k141_36_88 or k141_57_85 or k141_61_106.
- H+ + Methylglyoxal + NADH => D-Lactaldehyde + NAD+ in the cytosol. D-Lactaldehyde:NAD+ 1-oxidoreductase (EC 1.1.1.78, 1.1.1.79), encoded by k141_116_9 or k141_20_33.
- H+ + D-Lactaldehyde + NADH <=> (R)-Propane-1,2-diol + NAD+ in the cytosol. Lacaldehyde reductase (R-propane-1,2-diol forming) (EC 1.1.1.77), encoded by k141_15_15 or k141_20_33.
- Reduced glutathione + Methylglyoxal => (R)-S-Lactoylglutathione in the cytosol. Lactoylglutathione lyase (EC 4.4.1.5), encoded by k141_169_98.
- H2O + (R)-S-Lactoylglutathione => Reduced glutathione + H+ + D-Lactate in the cytosol. Hydroxyacylglutathione hydrolase (EC 3.1.2.6), encoded by k141_128_116.
- Dihydroxyacetone phosphate => Methylglyoxal + Phosphate in the cytosol. Methylglyoxal synthase (EC 4.2.3.3), encoded by k141_103_81 (can also be spontaneous).

Genes: k141_116_9, k141_131_26, k141_193_96, k141_20_33, k141_36_88, k141_57_85, k141_61_106, k141_128_116, k141_15_15, k141_169_98, k141_103_81